Selenoamino acid metabolism in Aeromonas hydrophila ML09 119
Subsystem of AGORA2 Aeromonas hydrophila ML09 119, a genome-scale metabolic model of Aeromonas hydrophila ML09 119, version 2.01. It holds 3 reactions and 16 genes.

reaction | equation | compartment | EC | gene rule | PMID
SEAHCYSHYD: Se-Adenosylselenohomocysteine Hydrolase | Water + Se-Adenosylselenohomocysteine -> Adenosine + Selenohomocysteine | cytosol | 3.3.1.1 | AHML_RS17340 or WP_016351669.1 or WP_016351150.1 or WP_016351399.1 or WP_016349698.1 or WP_016350962.1 or AHML_RS15670 or AHML_RS05240 or WP_016348986.1 or AHML_RS14250 or AHML_RS00725 | -
SELNPS: Selenophosphate Synthase | ATP + Water + Selenide -> AMP + hydrogenphosphate + Selenophosphate | cytosol | 2.7.9.3 | AHML_RS11825 or (WP_011704135.1 or WP_043119369.1) | -
SELCYSS: selenocysteine synthase | Selenophosphate + L-Seryl-tRNA(Sec) -> proton + hydrogenphosphate + L-Selenocysteinyl-tRNA(Sec) | cytosol | 2.9.1.1 | WP_043119563.1 or AHML_RS02470 | -